Valine, leucine and isoleucine biosynthesis in an organism or community that the file does not name
Subsystem of Rhodobacter_fbamdl_KBase_model (kbaseapps/FBAFileUtil), a genome-scale metabolic model of an organism or community that the file does not name. It holds 10 reactions and 7 genes.
The model file names no subsystems; reactions are grouped by the subsystem or pathway that their identifiers have in BiGG, VMH, KEGG or MetaCyc, so a group may be only a fragment of its pathway.

reaction | equation | compartment | EC | gene rule | PMID
2 3 Dihydroxy 3 methylpentanoate hydro lyase | 2,3-Dihydroxy-3-methylvalerate → 3MOP + H2O | cytosol_0 | 4.2.1.9 | RSP_3074 | -
3-Isopropylmalate:NAD+ oxidoreductase | NAD + 3-Isopropylmalate ⇌ 2-isopropyl-3-oxosuccinate + H+ + NADH | cytosol_0 | 1.1.1.85 | RSP_0859 | -
2-Oxo-4-methyl-3-carboxypentanoate decarboxylation | 2-isopropyl-3-oxosuccinate + H+ → CO2 + 4MOP | cytosol_0 | - | unknown gene | -
2 3 Dihydroxy 3 methylpentanoate NADP oxidoreductase | NADP + 2,3-Dihydroxy-3-methylvalerate ⇌ H+ + (R)-3-Hydroxy-3-methyl-2-oxopentanoate + NADPH | cytosol_0 | 1.1.1.86 | RSP_1865 | -
(S)-2-Aceto-2-hydroxybutanoate:NADP+ oxidoreductase (isomerizing) | 2-Aceto-2-hydroxybutanoate ⇌ (R)-3-Hydroxy-3-methyl-2-oxopentanoate | cytosol_0 | 1.1.1.86, 5.4.99.3 | RSP_1865 | -
L-Valine:pyruvate aminotransferase | Pyruvate + L-Valine ⇌ 3-Methyl-2-oxobutanoate + L-Alanine | cytosol_0 | 2.6.1.66 | RSP_2980 | -
3-Carboxy-3-hydroxy-4-methylpentanoate 3-methyl-2-oxobutanoate-lyase | 3-Methyl-2-oxobutanoate + H2O + Acetyl-CoA → H+ + 2-Isopropylmalate + CoA | cytosol_0 | 2.3.3.13, 4.1.3.12 | RSP_2330 | -
2-Isopropylmalate hydro-lyase | 2-Isopropylmalate ⇌ 2-Isopropylmaleate + H2O | cytosol_0 | 4.2.1.33 | ((RSP_0862)) or ((RSP_0863)) | -
3-Isopropylmalate hydro-lyase | 3-Isopropylmalate ⇌ 2-Isopropylmaleate + H2O | cytosol_0 | 4.2.1.33 | (RSP_0863) and (RSP_0862) | -
2 3 Dihydroxy 3 methylbutanoate NADP oxidoreductase | NADP + 2,3-Dihydroxy-isovalerate ⇌ H+ + 2-Oxo-3-hydroxyisovalerate + NADPH | cytosol_0 | 1.1.1.86 | RSP_1865 | -